NAD metabolism in Bacteroides vulgatus ERR1022411
Subsystem of AGORA2 Bacteroides vulgatus ERR1022411, a genome-scale metabolic model of Bacteroides vulgatus ERR1022411, version 2.01. It holds 15 reactions and 12 genes.

1. L-aspartate oxidase (ASPO1), EC 1.4.3.16
   L-aspartate + H2O + O2 -> Hydrogen peroxide + Ammonium + Oxaloacetate  (cytosol)
   Genes: ERR1022411.contigs.RAST.CDS.2395

2. L-aspartate oxidase (ASPO5), EC 1.4.3.16
   L-aspartate + Fumarate -> H+ + Iminoaspartate + Succinate  (cytosol)

3. quinolinate synthase (QULNS), EC 4.1.99.-
   Dihydroxyacetone phosphate + Iminoaspartate -> 2 H2O + phosphate + quinolinate(2-)  (cytosol)
   Genes: ERR1022411.contigs.RAST.CDS.4525

4. Nicotinate-Nucleotide Diphosphorylase (Carboxylating) (NNDPR), EC 2.4.2.19
   2 H+ + 5-Phospho-alpha-D-ribose 1-diphosphate + quinolinate(2-) -> CO2 + Nicotinate D-ribonucleotide + Diphosphate  (cytosol)
   Genes: ERR1022411.contigs.RAST.CDS.4446

5. Nicotinate-Nucleotide Adenylyltransferase (NNATr), EC 2.7.7.1, 2.7.7.18
   ATP + H+ + Nicotinate D-ribonucleotide -> Deamino-NAD+ + Diphosphate  (cytosol)
   Genes: ERR1022411.contigs.RAST.CDS.710

6. NAD synthase (nh3) (NADS1), EC 6.3.1.5, 6.3.5.1
   ATP + Deamino-NAD+ + Ammonium -> AMP + H+ + NAD+ + Diphosphate  (cytosol)
   Genes: ERR1022411.contigs.RAST.CDS.4436

7. NAD Synthase (Glutamine-Hydrolysing) (NADS2), EC 6.3.5.1
   ATP + Deamino-NAD+ + L-glutamine + H2O -> AMP + L-glutamate + H+ + NAD+ + Diphosphate  (cytosol)
   Genes: ERR1022411.contigs.RAST.CDS.4436

8. Nicotinate-nucleotide dimethylbenzimidazole phosphoribosyltransferase (NNDMBRT), EC 2.4.2.21
   5,6-Dimethylbenzimidazole + Nicotinate D-ribonucleotide -> N1-(5-Phospho-alpha-D-ribosyl)-5,6-dimethylbenzimidazole + H+ + Nicotinate  (cytosol)
   Genes: ERR1022411.contigs.RAST.CDS.1038

9. NAPRTase (NAPRT), EC 2.4.2.11
   H+ + Nicotinate + 5-Phospho-alpha-D-ribose 1-diphosphate -> Nicotinate D-ribonucleotide + Diphosphate  (cytosol)

10. Nicotinate D-Ribonucleotide Phosphohydrolase (NT5C), EC 3.1.3.-, 3.1.3.5
   H2O + Nicotinate D-ribonucleotide -> Nicotinate D-ribonucleoside + phosphate  (cytosol)
   Genes: ERR1022411.contigs.RAST.CDS.2973 or ERR1022411.contigs.RAST.CDS.2778 or ERR1022411.contigs.RAST.CDS.2972

11. nucleotide phosphatase (NP1_r), EC 2.4.2.1
   H+ + Nicotinate + alpha-D-Ribose 1-phosphate <-> Nicotinate D-ribonucleoside + phosphate  (cytosol)
   Genes: ERR1022411.contigs.RAST.CDS.3287 or ERR1022411.contigs.RAST.CDS.4295

12. L-aspartate oxidase (ASPO6), EC 1.4.3.16
   L-aspartate + O2 -> Hydrogen peroxide + H+ + Iminoaspartate  (cytosol)
   Genes: ERR1022411.contigs.RAST.CDS.2395

13. NAD Kinase (NADK), EC 2.7.1.23
   ATP + NAD+ -> ADP + H+ + NADP+  (cytosol)
   Genes: ERR1022411.contigs.RAST.CDS.3516

14. NAD kinase (dTTP) (NADK2), EC 2.7.1.23
   dTTP + NAD+ -> dTDP + H+ + NADP+  (cytosol)
   Genes: ERR1022411.contigs.RAST.CDS.3516

15. Purine-Nucleoside Phosphorylase (PNP), EC 2.4.2.-, 2.4.2.1
   phosphate + N-Ribosylnicotinamide <-> H+ + Nicotinamide + alpha-D-Ribose 1-phosphate  (cytosol)
   Genes: (ERR1022411.contigs.RAST.CDS.4295 or ERR1022411.contigs.RAST.CDS.3287) or ERR1022411.contigs.RAST.CDS.3287

Genes: ERR1022411.contigs.RAST.CDS.2395, ERR1022411.contigs.RAST.CDS.3516, ERR1022411.contigs.RAST.CDS.4436, ERR1022411.contigs.RAST.CDS.710, ERR1022411.contigs.RAST.CDS.1038, ERR1022411.contigs.RAST.CDS.4446, ERR1022411.contigs.RAST.CDS.3287, ERR1022411.contigs.RAST.CDS.4295, ERR1022411.contigs.RAST.CDS.2973, ERR1022411.contigs.RAST.CDS.2778, ERR1022411.contigs.RAST.CDS.2972, ERR1022411.contigs.RAST.CDS.4525